821.4651 (emmamglass/PATHGENN): Monoterpenoid biosynthesis
Organism: Phocaeicola vulgatus
3 reactions and 1 gene.
The model file names no subsystems; reactions are grouped by the subsystem or pathway that their identifiers have in BiGG, VMH, KEGG or MetaCyc, so a group may be only a fragment of its pathway.

- Limonene + NADPH + O2 + H+ → (-)-trans-Carveol + H2O + NADP in the cytosol. (-)-Limonene,NADPH:oxygen oxidoreductase (6-hydroxylating) (EC 1.14.13.48), encoded by ag:AAC25032.
- NADP + (-)-trans-Carveol ⇌ Carvol + NADPH + H+ in the cytosol. Carveol Dehydrogenase (EC 1.1.1.243), encoded by ag:AAC25032.
- NADPH + O2 + H+ + Limonene → Perillyl alcohol + H2O + NADP in the cytosol. (-)-Limonene,NADPH:oxygen oxidoreductase (7-hydroxylating) (EC 1.14.13.49), encoded by ag:AAC25032.